585529.3 (emmamglass/ProbioticsAndWomensHealth): Limonene and pinene degradation
Organism: Corynebacterium genitalium ATCC 33030
6 reactions and 5 genes.
The model file names no subsystems; reactions are grouped by the subsystem or pathway that their identifiers have in BiGG, VMH, KEGG or MetaCyc, so a group may be only a fragment of its pathway.
The model names genes by KEGG entries, such as cuv:CUREI_03920. These are probably homologs, not this organism's own genes.

- cis-2-Methyl-5-isopropylhexa-2,5-dienoyl-CoA + H2O <-> 3-Hydroxy-2,6-dimethyl-5-methylene-heptanoyl-CoA in the cytosol. cis-2-Methyl-5-isopropylhexa-2,5-dienoyl-CoA hydro-lyase (EC 4.2.1.17), encoded by cuv:CUREI_03920 or bly:A2T55_14510 or ccj:UL81_10155.
- trans-2-Methyl-5-isopropylhexa-2,5-dienoyl-CoA + H2O <-> 3-Hydroxy-2,6-dimethyl-5-methylene-heptanoyl-CoA in the cytosol. trans-2-Methyl-5-isopropylhexa-2,5-dienoyl-CoA hydro-lyase (EC 4.2.1.17), encoded by cuv:CUREI_03920 or bly:A2T55_14510 or ccj:UL81_10155.
- (+)-Limonene + NADPH + O2 + H+ -> Limonene oxide + H2O + NADP in the cytosol. limonene,NADPH:oxygen oxidoreductase (EC 1.14.13.107), encoded by sphj:BSL82_10485 or mmar:MODMU_2453.
- Limonene + NADH + O2 + H+ -> (4S)-Limonene-1,2-epoxide + H2O + NAD in the cytosol. (S)-limonene,NADH:oxygen oxidoreductase (EC 1.14.13.107), encoded by sphj:BSL82_10485 or mmar:MODMU_2453.
- NADH + O2 + H+ + (+)-Limonene -> H2O + NAD + Limonene oxide in the cytosol. Limonene 1,2-Monooxygenase (EC 1.14.13.107), encoded by sphj:BSL82_10485 or mmar:MODMU_2453.
- NADPH + O2 + H+ + Limonene -> H2O + NADP + (4S)-Limonene-1,2-epoxide in the cytosol. (S)-limonene,NADPH:oxygen oxidoreductase (EC 1.14.13.107), encoded by sphj:BSL82_10485 or mmar:MODMU_2453.